Glutamate metabolism in an organism or community that the file does not name
Subsystem of iETEC_1333 (pascalaldo/bigg_models_data), a genome-scale metabolic model of an organism or community that the file does not name. It holds 6 reactions and 10 genes.
The model file names no subsystems; reactions are grouped by the subsystem or pathway that their identifiers have in BiGG, VMH, KEGG or MetaCyc, so a group may be only a fragment of its pathway.

1. glutaminase (GLUNpp), EC 1.4.1.13, 1.4.7.1, 3.5.1.2
   L-Glutamine + H2O → L-Glutamate + Ammonium  (periplasm)
   Genes: ETEC_3147

2. glutamine synthetase (GLNS), EC 6.3.1.2
   ATP + L-Glutamate + Ammonium → ADP + L-Glutamine + H+ + Phosphate  (cytosol)
   Genes: ETEC_4139 or ETEC_1401

3. glutaminase (GLUN), EC 1.4.1.13, 1.4.7.1, 3.5.1.2
   L-Glutamine + H2O → L-Glutamate + Ammonium  (cytosol)
   Genes: ETEC_1844 or ETEC_0537 or ETEC_1594

4. Glutamate Decarboxylase (GLUDC), EC 4.1.1.15
   L-Glutamate + H+ → 4-Aminobutanoate + CO2  (cytosol)
   Genes: ETEC_1563

5. glutamate dehydrogenase (NADP) (GLUDy), EC 1.4.1.13, 1.4.1.3, 1.4.1.4
   L-Glutamate + H2O + NADP+ ⇌ 2-Oxoglutarate + H+ + NADPH + Ammonium  (cytosol)
   Genes: ETEC_1793

6. glutamate synthase (NADPH) (GLUSy), EC 1.4.1.13
   2-Oxoglutarate + L-Glutamine + H+ + NADPH → 2 L-Glutamate + NADP+  (cytosol)
   Genes: ETEC_3477 and ETEC_3478